NAD Metabolism in an organism or community that the file does not name
Subsystem of ML_bin_13_pep (JianfengLiu1/Biohydrogen_GEMs_iMeta), a genome-scale metabolic model of an organism or community that the file does not name. It holds 4 reactions and 4 genes.
The model file names no subsystems; reactions are grouped by the subsystem or pathway that their identifiers have in BiGG, VMH, KEGG or MetaCyc, so a group may be only a fragment of its pathway.

- Deamino-NAD+ + H2O -> AMP + 2 H+ + Nicotinate D-ribonucleotide in the cytosol. Deamino-NAD+ nucleotidohydrolase (EC 3.6.1.22, 3.6.1.9), encoded by ML_bin_13_GM001541.
- ATP + Deamino-NAD+ + L-Glutamine + H2O -> AMP + L-Glutamate + H+ + Nicotinamide adenine dinucleotide + Diphosphate in the cytosol. Nicotinate-mononucleotide adenylyltransferase (EC 6.3.5.1), encoded by ML_bin_13_GM000203 or ML_bin_13_GM001995.
- Phosphate + N Ribosylnicotinamide <-> H+ + Nicotinamide + Alpha-D-Ribose 1-phosphate in the cytosol. Purine nucleoside phosphorylase (EC 2.4.2.1), encoded by ML_bin_13_GM001046.
- H+ + Nicotinate + Alpha-D-Ribose 1-phosphate -> Nicotinate D-ribonucleoside + Phosphate in the cytosol. Nucleotide phosphatase (EC 2.4.2.1), encoded by ML_bin_13_GM001046.

Genes: ML_bin_13_GM001541, ML_bin_13_GM000203, ML_bin_13_GM001995, ML_bin_13_GM001046